Pathway: Xylene degradation - Brevibacterium sp. JSBI002
KEGG pathway brej00622
Organism: Brevibacterium sp. JSBI002 (Prokaryotes > Bacteria > Actinomycetota > Brevibacterium)
The steps and any description are KEGG's general ones. This genome's genes are matched to them by orthology.
Only part of this genome's gene assignments is listed here.
Class: Metabolism > Xenobiotics biodegradation and metabolism

Reactions
  p-Tolualdehyde => Toluate. p-Tolualdehyde + NADP+ + H2O <=> Toluate + NADPH + H+ (R05289, EC 1.2.1.28). Catalysed by benzaldehyde dehydrogenase (NAD): LJ362_03240.
  2-Methylbenzaldehyde => o-Toluate. 2-Methylbenzaldehyde + NADP+ + H2O <=> o-Toluate + NADPH + H+ (R05663, EC 1.2.1.28). Catalysed by benzaldehyde dehydrogenase (NAD): LJ362_03240.
  3-Methylbenzaldehyde => m-Methylbenzoate. 3-Methylbenzaldehyde + NADP+ + H2O <=> m-Methylbenzoate + NADPH + H+ (R05664, EC 1.2.1.28). Catalysed by benzaldehyde dehydrogenase (NAD): LJ362_03240.
  4-Methylcatechol => 2-Hydroxy-5-methyl-cis,cis-muconic semialdehyde. 4-Methylcatechol + Oxygen <=> 2-Hydroxy-5-methyl-cis,cis-muconic semialdehyde (R05295, EC 1.13.11.2). Catalysed by catechol 2,3-dioxygenase: LJ362_05630.
  2,3-Dihydroxytoluene => 2-Hydroxy-6-keto-2,4-heptadienoate. 2,3-Dihydroxytoluene + Oxygen <=> 2-Hydroxy-6-keto-2,4-heptadienoate (R04089, EC 1.13.11.2). Catalysed by catechol 2,3-dioxygenase: LJ362_05630.
